One subsystem of KBase model GCF_000225325.1, a genome-scale metabolic model of Fructilactobacillus sanfranciscensis TMW 1.1304: 3 reactions.
The model file names no subsystems; reactions are grouped by the subsystem or pathway that their identifiers have in BiGG, VMH, KEGG or MetaCyc, so a group may be only a fragment of its pathway.

1. (R)-2,3-Dihydroxy-3-methylpentanoate hydro-lyase, EC 4.2.1.9
   2,3-Dihydroxy-3-methylvalerate -> H2O + 3MOP  (cytosol)
   KEGG R05070

2. L-Isoleucine:NAD+ oxidoreductase(deaminating), EC 1.4.1.9
   NADH + NH3 + H+ + 3MOP -> H2O + NAD + L-Isoleucine  (cytosol)
   KEGG R02196

3. pyruvate:2-oxobutanoate acetaldehydetransferase (decarboxylating), EC 2.2.1.6
   Pyruvate + H+ + 2-Oxobutyrate -> CO2 + 2-Aceto-2-hydroxybutanoate  (cytosol)
   KEGG R08648

Subsystem: Valine, leucine and isoleucine biosynthesis